# Metabolic pathways - Burkholderia thailandensis 2002721643 (part 9 of 10)
KEGG pathway bthl01100
Organism: Burkholderia thailandensis 2002721643 (Prokaryotes > Bacteria > Betaproteobacteria > Burkholderia)
Derived from the reference map by orthology, which does not show that the pathway is active here.

[Further reactions]
* Pyridoxal phosphate <=> Pyridoxamine phosphate. Pyridoxamine phosphate + H2O + Oxygen <=> Pyridoxal phosphate + Ammonia + Hydrogen peroxide (R00277, EC 1.4.3.5). Catalysed by pyridoxamine 5'-phosphate oxidase: pdxH.
* Pyridoxamine phosphate <=> Pyridoxamine. ATP + Pyridoxamine <=> ADP + Pyridoxamine phosphate (R02493, EC 2.7.1.35). Catalysed by pyridoxine kinase: BG87_1667.
* D-Glucono-1,5-lactone <=> D-Glucose. D-Glucose + Quinone <=> D-Glucono-1,5-lactone + Hydroquinone (R00305, EC 1.1.5.9). Catalysed by glucose dehydrogenase: BG87_4159.
* D-Gluconic acid <=> 6-Phospho-D-gluconate. ATP + D-Gluconic acid <=> ADP + 6-Phospho-D-gluconate (R01737, EC 2.7.1.12). Catalysed by gluconokinase: BG87_1110, BG87_5475.
* Thiamine <=> 5-(2-Hydroxyethyl)-4-methylthiazole. Thiamine + Pyridine <=> Heteropyrithiamine + 5-(2-Hydroxyethyl)-4-methylthiazole (R02863, EC 2.5.1.2). Catalysed by thiamine pyridinylase: BG87_4047.
* Thymine <=> Thymidine. Thymidine + Orthophosphate <=> Thymine + 2-Deoxy-D-ribose 1-phosphate (R01570, EC 2.4.2.4). Catalysed by thymidine phosphorylase: deoA (BG87_5537).
* dTTP <=> dTMP. dTTP + H2O <=> dTMP + Diphosphate (R11323, EC 3.6.1.-). Catalysed by nucleoside triphosphate pyrophosphatase: maf.
* Thymidine <=> dTMP. dTMP + H2O <=> Thymidine + Orthophosphate (R01569, EC 3.1.3.5). Catalysed by 5'/3'-nucleotidase: surE.
* 7,8-Diaminononanoate <=> 8-Amino-7-(carboxyamino)nonanoate. 7,8-Diaminononanoate + CO2 <=> 8-Amino-7-(carboxyamino)nonanoate (R12933, EC 6.3.3.3). Catalysed by dethiobiotin synthetase: bioD.
* Pimeloyl-CoA <=> 6-Carboxyhex-2-enoyl-CoA. Pimeloyl-CoA + NAD+ <=> 6-Carboxyhex-2-enoyl-CoA + NADH + H+ (R05311, EC 1.3.1.62). Catalysed by pimeloyl-CoA dehydrogenase large subunit: BG87_2814; pimeloyl-CoA dehydrogenase small subunit: BG87_148, BG87_2813.
* 3-Hydroxypimeloyl-CoA <=> 3-Oxopimeloyl-CoA. 3-Hydroxypimeloyl-CoA + NAD+ <=> 3-Oxopimeloyl-CoA + NADH + H+ (R05305, EC 1.1.1.35). Catalysed by 3-hydroxyacyl-CoA dehydrogenase / enoyl-CoA hydratase / 3-hydroxybutyryl-CoA epimerase: BG87_481; 3-hydroxyacyl-CoA dehydrogenase: BG87_150, BG87_2046, BG87_3327.
* 3-Oxopimeloyl-CoA <=> Glutaryl-CoA. 3-Oxopimeloyl-CoA + CoA <=> Glutaryl-CoA + Acetyl-CoA (R05586, EC 2.3.1.16). Catalysed by acetyl-CoA acyltransferase: BG87_2048, BG87_3326.
* Biotin <=> Biotinyl-5'-AMP. ATP + Biotin <=> Diphosphate + Biotinyl-5'-AMP (R01074, EC 6.3.4.15). Catalysed by BirA family transcriptional regulator, biotin operon repressor / biotin---[acetyl-CoA-carboxylase] ligase: BG87_172.
* Biotinyl-5'-AMP <=> Holo-[carboxylase]. Biotinyl-5'-AMP + Apo-[carboxylase] <=> AMP + Holo-[carboxylase] (R05145, EC 6.3.4.15). Catalysed by BirA family transcriptional regulator, biotin operon repressor / biotin---[acetyl-CoA-carboxylase] ligase: BG87_172.
* (S)-Allantoin <=> (R)(-)-Allantoin (R03925, EC 5.1.99.3). Catalysed by allantoin racemase: BG87_1974.
* (S)-Ureidoglycolate <=> Urea. (S)-Ureidoglycolate <=> Glyoxylate + Urea (R00776, EC 4.3.2.3). Catalysed by ureidoglycolate lyase: BG87_1095, BG87_1979.
* Urea <=> HCO3-. Urea + 2 H2O <=> HCO3- + 2 Ammonia (R13420, EC 3.5.1.5). Catalysed by urease subunit alpha: ureC (BG87_1392); urease subunit beta: ureB (BG87_1393); urease subunit gamma: ureA (BG87_1394).
* HCO3- <=> CO2. HCO3- + H+ <=> CO2 + H2O (R10092, EC 4.2.1.1). Catalysed by carbonic anhydrase: cynT (BG87_1090), BG87_197, BG87_2840.
* Starch <=> alpha-D-Glucose. Starch + H2O <=> D-Glucose + Starch (R01790, EC 3.2.1.3). Catalysed by glucoamylase: cga.
* 7,8-Dihydrobiopterin <=> Biopterin. 7,8-Dihydrobiopterin + NADP+ <=> Biopterin + NADPH + H+ (R12644, EC 1.5.1.33). Catalysed by pteridine reductase: BG87_5160.
* Tetrahydrobiopterin <=> Biopterin. Tetrahydrobiopterin + 2 NADP+ <=> Biopterin + 2 NADPH + 2 H+ (R01812, EC 1.5.1.33). Catalysed by pteridine reductase: BG87_5160.
* Tetrahydrobiopterin <=> 4a-Hydroxytetrahydrobiopterin. L-Phenylalanine + Tetrahydrobiopterin + Oxygen <=> L-Tyrosine + 4a-Hydroxytetrahydrobiopterin (R07211, EC 1.14.16.1). Catalysed by phenylalanine-4-hydroxylase: phhA.
* 4a-Hydroxytetrahydrobiopterin <=> Dihydrobiopterin. 4a-Hydroxytetrahydrobiopterin <=> Dihydrobiopterin + H2O (R04734, EC 4.2.1.96). Catalysed by 4a-hydroxytetrahydrobiopterin dehydratase: BG87_550.
* Tetrahydrobiopterin <=> 7,8-Dihydrobiopterin. Tetrahydrobiopterin + NADP+ <=> 7,8-Dihydrobiopterin + NADPH + H+ (R11765, EC 1.5.1.3, 1.5.1.33). Catalysed by dihydrofolate reductase: BG87_1574; pteridine reductase: BG87_5160.
* O-Acetyl-L-serine <=> S-Sulfo-L-cysteine. O-Acetyl-L-serine + Thiosulfate <=> S-Sulfo-L-cysteine + Acetate (R03132, EC 2.5.1.144). Catalysed by S-sulfo-L-cysteine synthase (O-acetyl-L-serine-dependent): cysM (BG87_1545).
* Naringenin <=> Naringenin 7-O-beta-D-glucoside. Naringenin 7-O-beta-D-glucoside + H2O <=> Naringenin + beta-D-Glucose (R13081, EC 3.2.1.21). Catalysed by beta-glucosidase: BG87_3467.
* (S)-4-Hydroxymandelonitrile <=> Dhurrin. Dhurrin + H2O <=> (S)-4-Hydroxymandelonitrile + beta-D-Glucose (R10035, EC 3.2.1.21). Catalysed by beta-glucosidase: BG87_3467.
* Sphinganine 1-phosphate <=> Ethanolamine phosphate. Sphinganine 1-phosphate <=> Ethanolamine phosphate + Hexadecanal (R02464, EC 4.1.2.27). Catalysed by sphinganine-1-phosphate aldolase: BG87_5433, BG87_5435.
* Reduced FMN <=> FMN. Reduced FMN + NADP+ <=> FMN + NADPH + H+ (R05706, EC 1.5.1.38). Catalysed by FMN reductase: BG87_3715.
* Reduced FMN <=> Dimethylbenzimidazole. Reduced FMN + Oxygen <=> Dimethylbenzimidazole + D-Erythrose 4-phosphate + H2O (R09083, EC 1.13.11.79). Catalysed by 5,6-dimethylbenzimidazole synthase: bluB (BG87_1291).
* Reduced FMN <=> Prenylated FMNH2. Dimethylallyl phosphate + Reduced FMN <=> Prenylated FMNH2 + Orthophosphate (R11225, EC 2.5.1.129). Catalysed by flavin prenyltransferase: BG87_951.
* 2-Hydroxyhepta-2,4-dienedioate <=> 2,4-Dihydroxyhept-2-enedioate. 2-Hydroxyhepta-2,4-dienedioate + H2O <=> 2,4-Dihydroxyhept-2-enedioate (R06897, EC 4.2.1.-). Catalysed by 2-oxo-hept-3-ene-1,7-dioate hydratase: hpaH (BG87_4474).
* 2-Oxohept-3-enedioate <=> 2,4-Dihydroxyhept-2-enedioate. 2-Oxohept-3-enedioate + H2O <=> 2,4-Dihydroxyhept-2-enedioate (R04132, EC 4.2.1.-). Catalysed by 2-oxo-hept-3-ene-1,7-dioate hydratase: hpaH.
* L-Ribulose 5-phosphate <=> L-Ribulose. ATP + L-Ribulose <=> ADP + L-Ribulose 5-phosphate (R02439, EC 2.7.1.16). Catalysed by ribulokinase: BG87_2331.
* Formaldehyde <=> Formate. Formaldehyde + NAD+ + H2O <=> Formate + NADH + H+ (R00604, EC 1.2.1.46). Catalysed by glutathione-independent formaldehyde dehydrogenase: fdhA (BG87_4611).
* S-(Hydroxymethyl)glutathione <=> S-Formylglutathione. S-(Hydroxymethyl)glutathione + NAD+ <=> S-Formylglutathione + NADH + H+ (R06983, EC 1.1.1.284). Catalysed by S-(hydroxymethyl)glutathione dehydrogenase / alcohol dehydrogenase: BG87_3210.
* S-Formylglutathione <=> Formate. S-Formylglutathione + H2O <=> Formate + Glutathione (R00527, EC 3.1.2.12). Catalysed by S-formylglutathione hydrolase: fghA (BG87_3209).
* D-Galacturonate <=> D-Galactaro-1,5-lactone. D-Galacturonate + NAD+ <=> D-Galactaro-1,5-lactone + NADH + H+ (R10841, EC 1.1.1.203). Catalysed by uronate dehydrogenase: BG87_348.
* D-Galactaro-1,5-lactone <=> D-Galactaro-1,4-lactone (R10846, EC 5.4.1.4). Catalysed by D-galactarolactone isomerase: BG87_3732.
* Molybdoenzyme molybdenum cofactor <=> Guanylyl molybdenum cofactor. Molybdoenzyme molybdenum cofactor + GTP <=> Guanylyl molybdenum cofactor + Diphosphate (R11581, EC 2.7.7.77). Catalysed by molybdenum cofactor guanylyltransferase: mobA (BG87_1603).
* Molybdoenzyme molybdenum cofactor <=> Cytidylyl molybdenum cofactor. Molybdoenzyme molybdenum cofactor + CTP <=> Cytidylyl molybdenum cofactor + Diphosphate (R11582, EC 2.7.7.76). Catalysed by molybdenum cofactor cytidylyltransferase: BG87_3941.
* Dopamine <=> 3-Methoxytyramine. S-Adenosyl-L-methionine + Dopamine <=> S-Adenosyl-L-homocysteine + 3-Methoxytyramine (R04301, EC 2.1.1.6). Catalysed by catechol O-methyltransferase: BG87_3867.
* Homovanillate <=> 3,4-Dihydroxyphenylacetate. S-Adenosyl-L-methionine + 3,4-Dihydroxyphenylacetate <=> S-Adenosyl-L-homocysteine + Homovanillate (R03304, EC 2.1.1.6). Catalysed by catechol O-methyltransferase: BG87_3867.
* 5-Oxoproline <=> L-Glutamate. ATP + 5-Oxoproline + 2 H2O <=> ADP + Orthophosphate + L-Glutamate (R00251, EC 3.5.2.9). Catalysed by 5-oxoprolinase (ATP-hydrolysing) subunit A: BG87_312; 5-oxoprolinase (ATP-hydrolysing) subunit B: BG87_310; 5-oxoprolinase (ATP-hydrolysing) subunit C: BG87_311.
* Propanoate <=> Propanoyl-CoA. ATP + Propanoate + CoA <=> AMP + Diphosphate + Propanoyl-CoA (R00925, EC 6.2.1.1). Catalysed by acetyl-CoA synthetase: BG87_2651, BG87_3670, BG87_4545, acs.
* Propanoate <=> Propanoyl phosphate. ATP + Propanoate <=> ADP + Propanoyl phosphate (R01353, EC 2.7.2.1). Catalysed by acetate kinase: ackA.
* D-Tagatose 6-phosphate <=> D-Tagatose 1,6-bisphosphate. D-Tagatose 6-phosphate + ATP <=> D-Tagatose 1,6-bisphosphate + ADP (R03236, EC 2.7.1.11). Catalysed by 6-phosphofructokinase 2: BG87_5540.
* D-Tagatose 1,6-bisphosphate <=> D-Glyceraldehyde 3-phosphate. D-Tagatose 1,6-bisphosphate <=> Glycerone phosphate + D-Glyceraldehyde 3-phosphate (R01069, EC 4.1.2.40). Catalysed by D-tagatose-1,6-bisphosphate aldolase subunit GatZ/KbaZ: BG87_3202.
* D-Tagatose 6-phosphate <=> D-Tagatose 1,6-bisphosphate. CTP + D-Tagatose 6-phosphate <=> CDP + D-Tagatose 1,6-bisphosphate (R03237, EC 2.7.1.11). Catalysed by 6-phosphofructokinase 2: BG87_5540.
* D-Tagatose 6-phosphate <=> D-Tagatose 1,6-bisphosphate. UTP + D-Tagatose 6-phosphate <=> UDP + D-Tagatose 1,6-bisphosphate (R03238, EC 2.7.1.11). Catalysed by 6-phosphofructokinase 2: BG87_5540.
* D-Tagatose 6-phosphate <=> D-Tagatose 1,6-bisphosphate. ITP + D-Tagatose 6-phosphate <=> IDP + D-Tagatose 1,6-bisphosphate (R03239, EC 2.7.1.11). Catalysed by 6-phosphofructokinase 2: BG87_5540.
* myo-Inositol 4-phosphate <=> myo-Inositol. myo-Inositol 4-phosphate + H2O <=> myo-Inositol + Orthophosphate (R01186, EC 3.1.3.25). Catalysed by myo-inositol-1(or 4)-monophosphatase: BG87_1843.
* 4-Aminobutyraldehyde <=> 4-Aminobutanoate. 4-Aminobutyraldehyde + NADP+ + H2O <=> 4-Aminobutanoate + NADPH + H+ (R01986, EC 1.2.1.3). Catalysed by aldehyde dehydrogenase (NAD+): BG87_2171, BG87_3021.
* 4-Aminobutyraldehyde <=> 4-Aminobutanoate. 4-Aminobutyraldehyde + NAD+ + H2O <=> 4-Aminobutanoate + NADH + H+ (R02549, EC 1.2.1.19, 1.2.1.3). Catalysed by aldehyde dehydrogenase (NAD+): BG87_2171, BG87_3021; aminobutyraldehyde dehydrogenase: BG87_4829.
* Putrescine <=> N-Acetylputrescine. Acetyl-CoA + Putrescine <=> CoA + N-Acetylputrescine (R01154, EC 2.3.1.57). Catalysed by diamine N-acetyltransferase: speG (BG87_463).
* Putrescine <=> 4-Aminobutyraldehyde. Putrescine + Pyruvate <=> 4-Aminobutyraldehyde + L-Alanine (R08714, EC 2.6.1.113). Catalysed by putrescine---pyruvate transaminase: BG87_1734, BG87_4278, BG87_4687.
* 5-Hydroxy-N-formylkynurenine <=> 5-Hydroxykynurenine. 5-Hydroxy-N-formylkynurenine + H2O <=> 5-Hydroxykynurenine + Formate (R04911, EC 3.5.1.9). Catalysed by arylformamidase: kynB.
* L-Adrenaline <=> L-Metanephrine. S-Adenosyl-L-methionine + L-Adrenaline <=> S-Adenosyl-L-homocysteine + L-Metanephrine (R02920, EC 2.1.1.6). Catalysed by catechol O-methyltransferase: BG87_3867.
* 3,4-Dihydroxymandelaldehyde <=> 3,4-Dihydroxyphenylethyleneglycol. 3,4-Dihydroxyphenylethyleneglycol + NAD+ <=> 3,4-Dihydroxymandelaldehyde + NADH + H+ (R04880, EC 1.1.1.1). Catalysed by S-(hydroxymethyl)glutathione dehydrogenase / alcohol dehydrogenase: BG87_3210; alcohol dehydrogenase, propanol-preferring: adhA, BG87_5585; alcohol dehydrogenase: BG87_2237.
* 3,4-Dihydroxyphenylethyleneglycol <=> 3-Methoxy-4-hydroxyphenylethyleneglycol. S-Adenosyl-L-methionine + 3,4-Dihydroxyphenylethyleneglycol <=> S-Adenosyl-L-homocysteine + 3-Methoxy-4-hydroxyphenylethyleneglycol (R04881, EC 2.1.1.6). Catalysed by catechol O-methyltransferase: BG87_3867.
* 3,4-Dihydroxymandelate <=> 3-Methoxy-4-hydroxymandelate. S-Adenosyl-L-methionine + 3,4-Dihydroxymandelate <=> S-Adenosyl-L-homocysteine + 3-Methoxy-4-hydroxymandelate (R04887, EC 2.1.1.6). Catalysed by catechol O-methyltransferase: BG87_3867.
* L-Noradrenaline <=> L-Normetanephrine. S-Adenosyl-L-methionine + L-Noradrenaline <=> S-Adenosyl-L-homocysteine + L-Normetanephrine (R02534, EC 2.1.1.6). Catalysed by catechol O-methyltransferase: BG87_3867.
* Creatinine <=> N-Methylhydantoin. Creatinine + H2O <=> N-Methylhydantoin + Ammonia (R02922, EC 3.5.4.21). Catalysed by cytosine/creatinine deaminase: BG87_4385.
* L-Glutamate 5-semialdehyde <=> L-Glutamate. L-Glutamate 5-semialdehyde + NAD+ + H2O <=> L-Glutamate + NADH + H+ (R00245, EC 1.2.1.88). Catalysed by RHH-type transcriptional regulator, proline utilization regulon repressor / proline dehydrogenase / delta 1-pyrroline-5-carboxylate dehydrogenase: BG87_586.
* Parapyruvate <=> Pyruvate. Parapyruvate <=> 2 Pyruvate (R00008, EC 4.1.3.17). Catalysed by 4-hydroxy-4-methyl-2-oxoglutarate aldolase: BG87_5693.
* Galactitol <=> D-Tagatose. Galactitol + NAD+ <=> D-Tagatose + NADH + H+ (R02928, EC 1.1.1.16). Catalysed by galactitol 2-dehydrogenase / sorbitol dehydrogenase: BG87_3204.
* sn-Glycerol 3-phosphate <=> Glycerone phosphate. sn-Glycerol 3-phosphate + NAD+ <=> Glycerone phosphate + NADH + H+ (R00842, EC 1.1.1.94). Catalysed by glycerol-3-phosphate dehydrogenase (NAD(P)+): BG87_123.
* sn-Glycerol 3-phosphate <=> Glycerone phosphate. sn-Glycerol 3-phosphate + NADP+ <=> Glycerone phosphate + NADPH + H+ (R00844, EC 1.1.1.94). Catalysed by glycerol-3-phosphate dehydrogenase (NAD(P)+): BG87_123.
* sn-Glycerol 3-phosphate <=> Glycerol. ATP + Glycerol <=> ADP + sn-Glycerol 3-phosphate (R00847, EC 2.7.1.30). Catalysed by glycerol kinase: glpK (BG87_3295).
* sn-Glycerol 3-phosphate <=> Glycerone phosphate. sn-Glycerol 3-phosphate + FAD <=> Glycerone phosphate + FADH2 (R00848, EC 1.1.5.3). Catalysed by glycerol-3-phosphate dehydrogenase: BG87_3294.
* sn-Glycerol 3-phosphate <=> 1-Acyl-sn-glycerol 3-phosphate. Acyl phosphate + sn-Glycerol 3-phosphate <=> 1-Acyl-sn-glycerol 3-phosphate + Orthophosphate (R12241, EC 2.3.1.275). Catalysed by acyl phosphate:glycerol-3-phosphate acyltransferase: plsY (BG87_3167).
* 1,2-Diacyl-sn-glycerol <=> Phosphatidate. ATP + 1,2-Diacyl-sn-glycerol <=> ADP + Phosphatidate (R02240, EC 2.7.1.107). Catalysed by diacylglycerol kinase (ATP): BG87_2854.
* N-Acetyl-D-glucosamine 6-phosphate <=> D-Glucosamine 6-phosphate. N-Acetyl-D-glucosamine 6-phosphate + H2O <=> D-Glucosamine 6-phosphate + Acetate (R02059, EC 3.5.1.25). Catalysed by N-acetylglucosamine-6-phosphate deacetylase: nagA (BG87_96).
* 1-Aminocyclopropane-1-carboxylate <=> 2-Oxobutanoate. 1-Aminocyclopropane-1-carboxylate + H2O <=> 2-Oxobutanoate + Ammonia (R00997, EC 3.5.99.7). Catalysed by 1-aminocyclopropane-1-carboxylate deaminase: BG87_3846.
* Globotriaosylceramide <=> Globoside. H2O + Globoside <=> N-Acetyl-D-galactosamine + Globotriaosylceramide (R05963, EC 3.2.1.52). Catalysed by hexosaminidase: BG87_92.
* GM3 <=> GM2. GM2 + H2O <=> GM3 + N-Acetyl-D-galactosamine (R06004, EC 3.2.1.52). Catalysed by hexosaminidase: BG87_92.
* 4-Deoxy-L-threo-hex-4-enopyranuronate <=> 5-Dehydro-4-deoxy-D-glucuronate (R13196, EC 4.2.99.25). Catalysed by unsaturated pyranuronate lyase: BG87_5698.
* Ethanolamine <=> Acetaldehyde. Ethanolamine <=> Acetaldehyde + Ammonia (R00749, EC 4.3.1.7). Catalysed by ethanolamine ammonia-lyase large subunit: BG87_601; ethanolamine ammonia-lyase small subunit: BG87_602.
* CDP-diacylglycerol <=> Phosphatidylglycerophosphate. CDP-diacylglycerol + sn-Glycerol 3-phosphate <=> CMP + Phosphatidylglycerophosphate (R01801, EC 2.7.8.5). Catalysed by CDP-diacylglycerol---glycerol-3-phosphate 3-phosphatidyltransferase: pgsA (BG87_1638).
* Phosphatidylglycerophosphate <=> Phosphatidylglycerol. Phosphatidylglycerophosphate + H2O <=> Phosphatidylglycerol + Orthophosphate (R02029, EC 3.1.3.27). Catalysed by phosphatidylglycerophosphatase A: BG87_1078.
* Cardiolipin <=> Phosphatidylglycerol. 2 Phosphatidylglycerol <=> Cardiolipin + Glycerol (R07390, EC 2.7.8.-). Catalysed by cardiolipin synthase A/B: cls (BG87_1921), BG87_3330.
* Cardiolipin <=> Phosphatidylglycerol. Phosphatidylglycerol + Phosphatidylethanolamine <=> Cardiolipin + Ethanolamine (R11062, EC 2.7.8.-). Catalysed by cardiolipin synthase C: BG87_5618.
* D-Glucose 6-phosphate <=> D-Glucose. ATP + D-Glucose <=> ADP + D-Glucose 6-phosphate (R00299, EC 2.7.1.2). Catalysed by glucokinase: glk.
* D-Glucose 6-phosphate <=> D-Fructose 6-phosphate (R00771, EC 5.3.1.9). Catalysed by glucose-6-phosphate isomerase: BG87_2036.
* D-Ornithine <=> 5-Amino-2-oxopentanoic acid. D-Ornithine + 2-Oxo acid <=> 5-Amino-2-oxopentanoic acid + D-Amino acid (R02459, EC 2.6.1.21). Catalysed by D-alanine transaminase: BG87_161.
* Lactosylceramide sulfate <=> Gangliotriaosylceramide-II3 sulfate. Gangliotriaosylceramide-II3 sulfate + H2O <=> Lactosylceramide sulfate + N-Acetyl-D-galactosamine (R12963, EC 3.2.1.52). Catalysed by hexosaminidase: BG87_92.
* Glutathione <=> Cys-Gly. Glutathione + H2O <=> Cys-Gly + L-Glutamate (R00494, EC 3.4.19.13). Catalysed by gamma-glutamyltranspeptidase / glutathione hydrolase: BG87_153, BG87_3290, ggt (BG87_3875).
* Cys-Gly <=> Glycine + L-Cysteine. Cys-Gly + H2O <=> L-Cysteine + Glycine (R00899, EC 3.4.11.1, 3.4.11.2). Catalysed by leucyl aminopeptidase: BG87_3074; aminopeptidase N: pepN (BG87_1506), BG87_938.
* Glutathione <=> (5-L-Glutamyl)-L-amino acid. Glutathione + L-Amino acid <=> Cys-Gly + (5-L-Glutamyl)-L-amino acid (R01262, EC 2.3.2.2). Catalysed by gamma-glutamyltranspeptidase / glutathione hydrolase: BG87_153, BG87_3290, ggt.
* Glutathione <=> R-S-Glutathione. RX + Glutathione <=> Halide + R-S-Glutathione (R03522, EC 2.5.1.18). Catalysed by glutathione S-transferase: BG87_1144, bphK (BG87_1685), BG87_2805, BG87_305, BG87_3738, BG87_4514, BG87_5134, BG87_5532.
* R-S-Glutathione <=> R-S-Cysteinylglycine. R-S-Glutathione + H2O <=> R-S-Cysteinylglycine + L-Glutamate (R03916, EC 2.3.2.2). Catalysed by gamma-glutamyltranspeptidase / glutathione hydrolase: BG87_153, BG87_3290, ggt.
* R-S-Cysteinylglycine <=> S-Substituted L-cysteine. R-S-Cysteinylglycine + H2O <=> S-Substituted L-cysteine + Glycine (R04951, EC 3.4.11.1, 3.4.11.2). Catalysed by leucyl aminopeptidase: BG87_3074; aminopeptidase N: pepN, BG87_938.
* Glutathione disulfide <=> Glutathione. 2 Glutathione + NADP+ <=> Glutathione disulfide + NADPH + H+ (R00115, EC 1.8.1.7). Catalysed by glutathione reductase (NADPH): gor (BG87_267).
* Glutathione <=> 5-Oxoproline + Cys-Gly. Glutathione <=> Cys-Gly + 5-Oxoproline (R11861, EC 4.3.2.7). Catalysed by glutathione-specific gamma-glutamylcyclotransferase: BG87_3305.
* Glutathione disulfide <=> Glutathione. Hydrogen peroxide + 2 Glutathione <=> Glutathione disulfide + 2 H2O (R00274, EC 1.11.1.9). Catalysed by glutathione peroxidase: BG87_1920.
* Glutathione disulfide <=> Glutathione. 2 Glutathione + ROOH <=> Glutathione disulfide + H2O + ROH (R12578, EC 1.11.1.27). Catalysed by glutaredoxin/glutathione-dependent peroxiredoxin: BG87_1018.
* L-Fuculose 1-phosphate <=> Glycerone phosphate. L-Fuculose 1-phosphate <=> Glycerone phosphate + (S)-Lactaldehyde (R02262, EC 4.1.2.17). Catalysed by L-fuculose-phosphate aldolase: BG87_3093.
* L-Fucono-1,5-lactone <=> L-Fuconate. L-Fucono-1,5-lactone + H2O <=> L-Fuconate (R10689, EC 3.1.1.120). Catalysed by L-fucono-1,5-lactonase: BG87_4348.
* Nitroalkane <=> Nitrite. Ethylnitronate + Oxygen + Reduced FMN <=> Acetaldehyde + Nitrite + FMN + H2O (R00025, EC 1.13.12.16). Catalysed by nitronate monooxygenase: BG87_1707, BG87_2172, BG87_235, BG87_724.
* Peptide <=> L-Proline. Peptide + H2O <=> L-Proline + Peptide (R00135, EC 3.4.11.5). Catalysed by proline iminopeptidase: pip (BG87_4935).
* (R)-Malate <=> Pyruvate. (R)-Malate + NAD+ <=> Pyruvate + CO2 + NADH + H+ (R00215, EC 1.1.1.83). Catalysed by tartrate dehydrogenase/decarboxylase / D-malate dehydrogenase: BG87_5131.
* 4-Carboxy-4-hydroxy-2-oxoadipate <=> Oxaloacetate. 4-Carboxy-4-hydroxy-2-oxoadipate <=> Oxaloacetate + Pyruvate (R00350, EC 4.1.3.17). Catalysed by 4-hydroxy-4-methyl-2-oxoglutarate aldolase: BG87_5693.
* 4-Hydroxy-2-oxoglutarate <=> Glyoxylate. 4-Hydroxy-2-oxoglutarate <=> Pyruvate + Glyoxylate (R00470, EC 4.1.3.42). Catalysed by 2-dehydro-3-deoxyphosphogluconate aldolase / (4S)-4-hydroxy-2-oxoglutarate aldolase: eda.
* L-Asparagine <=> L-Aspartate. L-Asparagine + H2O <=> L-Aspartate + Ammonia (R00485, EC 3.5.1.1). Catalysed by L-asparaginase: BG87_2070; L-asparaginase / beta-aspartyl-peptidase: BG87_3855.
* L-Asparagine <=> L-Aspartate. ATP + L-Aspartate + L-Glutamine + H2O <=> AMP + Diphosphate + L-Asparagine + L-Glutamate (R00578, EC 6.3.5.4). Catalysed by asparagine synthase (glutamine-hydrolysing): asnB (BG87_4493), asnB (BG87_5357).
* ITP <=> IMP. ITP + H2O <=> IMP + Diphosphate (R00720, EC 3.6.1.66). Catalysed by XTP/dITP diphosphohydrolase: rdgB.
* ITP <=> IDP. ATP + IDP <=> ADP + ITP (R00722, EC 2.7.4.6). Catalysed by nucleoside-diphosphate kinase: BG87_2131.
* Ethanol <=> Acetaldehyde. Ethanol + NADP+ <=> Acetaldehyde + NADPH + H+ (R00746, EC 1.1.1.2). Catalysed by alcohol dehydrogenase (NADP+): BG87_386.
* Ethanol <=> Acetaldehyde. Ethanol + NAD+ <=> Acetaldehyde + NADH + H+ (R00754, EC 1.1.1.1). Catalysed by S-(hydroxymethyl)glutathione dehydrogenase / alcohol dehydrogenase: BG87_3210; alcohol dehydrogenase, propanol-preferring: adhA, BG87_5585; alcohol dehydrogenase: BG87_2237.
* Mannitol <=> D-Fructose. Mannitol + NAD+ <=> D-Fructose + NADH + H+ (R00868, EC 1.1.1.11). Catalysed by D-arabinitol 4-dehydrogenase: BG87_3193.
* D-Sorbitol <=> D-Fructose. D-Sorbitol + NAD+ <=> D-Fructose + NADH + H+ (R00875, EC 1.1.1.-). Catalysed by galactitol 2-dehydrogenase / sorbitol dehydrogenase: BG87_3204.
* D-Ribose <=> D-Ribose 5-phosphate. ATP + D-Ribose <=> ADP + D-Ribose 5-phosphate (R01051, EC 2.7.1.15). Catalysed by ribokinase: rbsK (BG87_2369), rbsK (BG87_4297).
* ADP-ribose <=> D-Ribose 5-phosphate. ADP-ribose + H2O <=> AMP + D-Ribose 5-phosphate (R01054, EC 3.6.1.13, 3.6.1.-). Catalysed by ADP-ribose diphosphatase: BG87_2816.
* Butanal <=> Butanoyl-CoA. Butanal + CoA + NAD+ <=> Butanoyl-CoA + NADH + H+ (R01172, EC 1.2.1.10). Catalysed by acetaldehyde dehydrogenase: BG87_5696.
* O-Acetyl-L-homoserine <=> L-Homocysteine. O-Acetyl-L-homoserine + Hydrogen sulfide <=> L-Homocysteine + Acetate (R01287, EC 2.5.1.49). Catalysed by O-acetylhomoserine (thiol)-lyase: BG87_4938.
* Acyl-[acyl-carrier protein] <=> trans-2,3-Dehydroacyl-[acyl-carrier protein]. Acyl-[acyl-carrier protein] + NADP+ <=> trans-2,3-Dehydroacyl-[acyl-carrier protein] + NADPH + H+ (R01404, EC 1.3.1.10). Catalysed by enoyl-[acyl-carrier protein] reductase I: BG87_1886, BG87_4441.
* 5-Methylcytosine <=> Thymine. 5-Methylcytosine + H2O <=> Thymine + Ammonia (R01411, EC 3.5.4.1). Catalysed by cytosine/creatinine deaminase: BG87_4385.
* D-Xylose <=> D-Xylonolactone. D-Xylose + NAD+ <=> D-Xylonolactone + NADH + H+ (R01429, EC 1.1.1.175). Catalysed by D-xylose 1-dehydrogenase: BG87_1074.
* D-Xylose <=> D-Xylulose (R01432, EC 5.3.1.5). Catalysed by xylose isomerase: xylA.
* Cob(I)alamin <=> Cobamide coenzyme. ATP + Cob(I)alamin <=> Triphosphate + Cobamide coenzyme (R01492, EC 2.5.1.17). Catalysed by cob(I)alamin adenosyltransferase: BG87_1182; cob(I)alamin adenosyltransferase: cobO.
* Deoxycytidine <=> dCMP. dCMP + H2O <=> Deoxycytidine + Orthophosphate (R01664, EC 3.1.3.5). Catalysed by 5'/3'-nucleotidase: surE.
* Pyridoxal <=> Pyridoxamine. Pyridoxamine + H2O + Oxygen <=> Pyridoxal + Ammonia + Hydrogen peroxide (R01710, EC 1.4.3.5). Catalysed by pyridoxamine 5'-phosphate oxidase: pdxH.
* Pyridoxal <=> Pyridoxine. Pyridoxine + Oxygen <=> Pyridoxal + Hydrogen peroxide (R01711, EC 1.4.3.5). Catalysed by pyridoxamine 5'-phosphate oxidase: pdxH.
* (R)-S-Lactoylglutathione <=> (R)-Lactate. (R)-S-Lactoylglutathione + H2O <=> Glutathione + (R)-Lactate (R01736, EC 3.1.2.6). Catalysed by hydroxyacylglutathione hydrolase: gloB (BG87_2685), BG87_733.
* 2-Keto-D-gluconic acid <=> D-Gluconic acid. D-Gluconic acid + NADP+ <=> 2-Keto-D-gluconic acid + NADPH + H+ (R01739, EC 1.1.1.215). Catalysed by glyoxylate/hydroxypyruvate/2-ketogluconate reductase: BG87_1598, ghrB.
* O-Acetyl-L-homoserine <=> L-Homoserine. Acetyl-CoA + L-Homoserine <=> CoA + O-Acetyl-L-homoserine (R01776, EC 2.3.1.31). Catalysed by homoserine O-acetyltransferase/O-succinyltransferase: metX.
* Quinate <=> 3-Dehydroquinate. Quinate + NAD+ <=> 3-Dehydroquinate + NADH + H+ (R01872, EC 1.1.1.24). Catalysed by quinate/shikimate dehydrogenase (NAD+): BG87_4794.
* D-Glucosamine <=> D-Glucosamine 6-phosphate. ATP + D-Glucosamine <=> ADP + D-Glucosamine 6-phosphate (R01961, EC 2.7.1.8). Catalysed by glucosamine kinase: BG87_691.
* O-Acetyl-L-homoserine <=> L-Homocysteine. O-Acetyl-L-homoserine + Thiosulfate + Thioredoxin + H+ <=> L-Homocysteine + Sulfite + Thioredoxin disulfide + Acetate (R02026). Catalysed by O-acetylhomoserine (thiol)-lyase: BG87_4938.
* Imidazole-4-acetaldehyde <=> Imidazole-4-acetate. Imidazole-4-acetaldehyde + NAD+ + H2O <=> Imidazole-4-acetate + NADH + H+ (R04065, EC 1.2.1.3). Catalysed by aldehyde dehydrogenase (NAD+): BG87_2171, BG87_3021.
* Nicotinamide-beta-riboside <=> Nicotinamide D-ribonucleotide. Nicotinamide D-ribonucleotide + H2O <=> Nicotinamide-beta-riboside + Orthophosphate (R02323, EC 3.1.3.5). Catalysed by 5'/3'-nucleotidase: surE.
* Nicotinamide D-ribonucleotide <=> NAD+. ATP + Nicotinamide D-ribonucleotide <=> Diphosphate + NAD+ (R00137, EC 2.7.7.18). Catalysed by nicotinate-nucleotide adenylyltransferase: BG87_2882.
* Nicotinamide D-ribonucleotide <=> Nicotinate D-ribonucleotide. Nicotinamide D-ribonucleotide + H2O <=> Nicotinate D-ribonucleotide + Ammonia (R02322, EC 3.5.1.42). Catalysed by nicotinamide-nucleotide amidase: BG87_1077.
* 2,4-Diketo-3-deoxy-L-fuconate <=> (S)-Lactate. 2,4-Diketo-3-deoxy-L-fuconate + H2O <=> (S)-Lactate + Pyruvate (R10691, EC 3.7.1.26). Catalysed by 2,4-didehydro-3-deoxy-L-rhamnonate hydrolase: BG87_4346.
* Deoxycytidine <=> Deoxyuridine. Deoxycytidine + H2O <=> Deoxyuridine + Ammonia (R02485, EC 3.5.4.5). Catalysed by cytidine deaminase: cdd.
* Deoxyuridine <=> dUMP. dUMP + H2O <=> Deoxyuridine + Orthophosphate (R02102, EC 3.1.3.5). Catalysed by 5'/3'-nucleotidase: surE.
* Deoxyuridine <=> Uracil. Deoxyuridine + Orthophosphate <=> Uracil + 2-Deoxy-D-ribose 1-phosphate (R02484, EC 2.4.2.4). Catalysed by thymidine phosphorylase: deoA.
* (R)-Lactaldehyde <=> Methylglyoxal. (R)-Lactaldehyde + NAD+ <=> Methylglyoxal + NADH + H+ (R02527, EC 1.1.1.79). Catalysed by glyoxylate/hydroxypyruvate reductase: BG87_228.
* (R)-S-Lactoylglutathione <=> Methylglyoxal. (R)-S-Lactoylglutathione <=> Glutathione + Methylglyoxal (R02530, EC 4.4.1.5). Catalysed by lactoylglutathione lyase: gloA (BG87_3313).
* beta-D-Fructose 6-phosphate <=> alpha-D-Glucose 6-phosphate. alpha-D-Glucose 6-phosphate <=> beta-D-Fructose 6-phosphate (R02740, EC 5.3.1.9). Catalysed by glucose-6-phosphate isomerase: BG87_2036.
* 2-Deoxy-D-ribose 5-phosphate <=> D-Glyceraldehyde 3-phosphate. 2-Deoxy-D-ribose 5-phosphate <=> D-Glyceraldehyde 3-phosphate + Acetaldehyde (R01066, EC 4.1.2.4). Catalysed by deoxyribose-phosphate aldolase: deoC (BG87_5535).
* 2-Deoxy-D-ribose 5-phosphate <=> Deoxyribose. 2-Deoxy-D-ribose 5-phosphate + ADP <=> Deoxyribose + ATP (R02750, EC 2.7.1.15, 2.7.1.229). Catalysed by ribokinase: rbsK.
* 3-Oxoacyl-[acyl-carrier protein] <=> (3R)-3-Hydroxyacyl-[acyl-carrier protein]. (3R)-3-Hydroxyacyl-[acyl-carrier protein] + NADP+ <=> 3-Oxoacyl-[acyl-carrier protein] + NADPH + H+ (R02767, EC 1.1.1.100). Catalysed by 3-oxoacyl-[acyl-carrier protein] reductase: fabG, BG87_2877, BG87_3022, BG87_3894, BG87_4281, BG87_5443.
* (3R)-3-Hydroxyacyl-[acyl-carrier protein] <=> trans-2,3-Dehydroacyl-[acyl-carrier protein]. (3R)-3-Hydroxyacyl-[acyl-carrier protein] <=> trans-2,3-Dehydroacyl-[acyl-carrier protein] + H2O (R10208, EC 4.2.1.59). Catalysed by 3-hydroxyacyl-[acyl-carrier-protein] dehydratase: fabZ.
* UDP-N-acetylmuramoyl-L-alanine <=> UDP-N-acetylmuramoyl-L-alanyl-D-glutamate. ATP + UDP-N-acetylmuramoyl-L-alanine + D-Glutamate <=> ADP + Orthophosphate + UDP-N-acetylmuramoyl-L-alanyl-D-glutamate (R02783, EC 6.3.2.9). Catalysed by UDP-N-acetylmuramoylalanine--D-glutamate ligase: murD (BG87_1010).
